One subsystem of blankName (saracardoso/Metabolic_Models), a genome-scale metabolic model of Homo sapiens: 67 reactions and 17 genes.

- AMP + butyryl-CoA + PPi <=> ATP + butyrate + CoA in the cytosol. MAR00156 (EC 6.2.1.2), encoded by ACSM3 or ACSM2B or ACSM1 or ACSM5 or ACSM2A or ACSM4.
- AMP + pentanoyl-CoA + PPi <=> ATP + CoA + valeric acid in the cytosol. MAR00165 (EC 6.2.1.2), encoded by ACSM3 or ACSM2B or ACSM1 or ACSM5 or ACSM2A or ACSM4.
- AMP + hexanoyl-CoA + PPi <=> ATP + CoA + hexanoic acid in the cytosol. MAR00168 (EC 6.2.1.2), encoded by ACSM3 or ACSM2B or ACSM1 or ACSM5 or ACSM2A or ACSM4.
- AMP + heptanoyl-CoA + PPi => ATP + CoA + heptylic acid in the cytosol. MAR00171 (EC 6.2.1.2), encoded by ACSM3 or ACSM2B or ACSM1 or ACSM5 or ACSM2A or ACSM4. Closed in the default model.
- AMP + octanoyl-CoA + PPi <=> ATP + CoA + octanoic acid in the cytosol. MAR00174 (EC 6.2.1.2), encoded by ACSM3 or ACSM2B or ACSM1 or ACSM5 or ACSM2A or ACSM4.
- AMP + nonanoyl-CoA + PPi => ATP + CoA + nonanoic acid in the cytosol. MAR00177 (EC 6.2.1.2), encoded by ACSM3 or ACSM2B or ACSM1 or ACSM5 or ACSM2A or ACSM4. Closed in the default model.
- AMP + decanoyl-CoA + PPi <=> ATP + CoA + decanoic acid in the cytosol. MAR00180 (EC 6.2.1.2), encoded by ACSM3 or ACSM2B or ACSM1 or ACSM5 or ACSM2A or ACSM4.
- AMP + PPi + undecanoyl-CoA => ATP + CoA + undecylic acid in the cytosol. MAR00184 (EC 6.2.1.2), encoded by ACSM3 or ACSM2B or ACSM1 or ACSM5 or ACSM2A or ACSM4. Closed in the default model.
- AMP + lauroyl-CoA + PPi => ATP + CoA + lauric acid in the cytosol. MAR00188 (EC 6.2.1.3), encoded by ACSL4 or ACSBG1 or ACSL3 or ACSBG2 or SLC27A2 or ACSL1 or ACSL6 or ACSL5 or MEIKIN. Closed in the default model.
- AMP + PPi + tridecanoyl-CoA => ATP + CoA + tridecylic acid in the cytosol. MAR00192 (EC 6.2.1.3), encoded by ACSL4 or ACSBG1 or ACSL3 or ACSBG2 or SLC27A2 or ACSL1 or ACSL6 or ACSL5 or MEIKIN. Closed in the default model.
- AMP + myristoyl-CoA + PPi <=> ATP + CoA + myristic acid in the cytosol. MAR00196 (EC 6.2.1.3), encoded by ACSL4 or ACSBG1 or ACSL3 or ACSBG2 or SLC27A2 or ACSL1 or ACSL6 or ACSL5 or MEIKIN.
- (9E)-tetradecenoic acid + ATP + CoA <=> (9E)-tetradecenoyl-CoA + AMP + PPi in the cytosol. MAR00200 (EC 6.2.1.3), encoded by ACSL4 or ACSBG1 or ACSL3 or ACSBG2 or SLC27A2 or ACSL1 or ACSL6 or ACSL5 or MEIKIN.
- (7Z)-tetradecenoic acid + ATP + CoA => (7Z)-tetradecenoyl-CoA + AMP + PPi in the cytosol. MAR00204 (EC 6.2.1.3), encoded by ACSL4 or ACSBG1 or ACSL3 or ACSBG2 or SLC27A2 or ACSL1 or ACSL6 or ACSL5 or MEIKIN. Closed in the default model.
- 5-tetradecenoyl-CoA + AMP + PPi <=> ATP + CoA + physeteric acid in the cytosol. MAR00209 (EC 6.2.1.3), encoded by ACSL4 or ACSBG1 or ACSL3 or ACSBG2 or SLC27A2 or ACSL1 or ACSL6 or ACSL5 or MEIKIN.
- AMP + pentadecanoyl-CoA + PPi => ATP + CoA + pentadecylic acid in the cytosol. MAR00213 (EC 6.2.1.3), encoded by ACSL4 or ACSBG1 or ACSL3 or ACSBG2 or SLC27A2 or ACSL1 or ACSL6 or ACSL5 or MEIKIN. Closed in the default model.
- AMP + palmitoyl-CoA + PPi => ATP + CoA + palmitate in the cytosol. MAR00217 (EC 6.2.1.3), encoded by ACSL4 or ACSBG1 or ACSL3 or ACSBG2 or SLC27A2 or ACSL1 or ACSL6 or ACSL5 or MEIKIN. PMID 8584017, 10548543, 17379924, 17681178, 10548543. Closed in the default model.
- AMP + palmitoleoyl-CoA + PPi <=> ATP + CoA + palmitolate in the cytosol. MAR00226 (EC 6.2.1.3), encoded by ACSL4 or ACSBG1 or ACSL3 or ACSBG2 or SLC27A2 or ACSL1 or ACSL6 or ACSL5 or MEIKIN. PMID 8584017, 9784915, 10479480.
- 7-hexadecenoyl-CoA + AMP + PPi => 7-palmitoleic acid + ATP + CoA in the cytosol. MAR00233 (EC 6.2.1.3), encoded by ACSL4 or ACSBG1 or ACSL3 or ACSBG2 or SLC27A2 or ACSL1 or ACSL6 or ACSL5 or MEIKIN. Closed in the default model.
- AMP + heptadecanoyl-CoA + PPi <=> ATP + CoA + margaric acid in the cytosol. MAR00237 (EC 6.2.1.3), encoded by ACSL4 or ACSBG1 or ACSL3 or ACSBG2 or SLC27A2 or ACSL1 or ACSL6 or ACSL5 or MEIKIN.
- (10Z)-heptadecenoic acid + ATP + CoA <=> (10Z)-heptadecenoyl-CoA + AMP + PPi in the cytosol. MAR00241 (EC 6.2.1.3), encoded by ACSL4 or ACSBG1 or ACSL3 or ACSBG2 or SLC27A2 or ACSL1 or ACSL6 or ACSL5 or MEIKIN.
- 9-heptadecenoyl-CoA + AMP + PPi => 9-heptadecylenic acid + ATP + CoA in the cytosol. MAR00245 (EC 6.2.1.3), encoded by ACSL4 or ACSBG1 or ACSL3 or ACSBG2 or SLC27A2 or ACSL1 or ACSL6 or ACSL5 or MEIKIN. Closed in the default model.
- AMP + PPi + stearoyl-CoA <=> ATP + CoA + stearate in the cytosol. MAR00249 (EC 6.2.1.3), encoded by ACSL4 or ACSBG1 or ACOT2 or ACSL3 or ACSBG2 or SLC27A2 or ACSL1 or ACSL6 or ACOT4 or ACSL5 or MEIKIN. PMID 8584017.
- (13Z)-octadecenoic acid + ATP + CoA => (13Z)-octadecenoyl-CoA + AMP + PPi in the cytosol. MAR00255 (EC 6.2.1.3), encoded by ACSL4 or ACSBG1 or ACSL3 or ACSBG2 or SLC27A2 or ACSL1 or ACSL6 or ACSL5 or MEIKIN. Closed in the default model.
- (13Z)-octadecenoyl-CoA + AMP + PPi => (7Z)-octadecenoic acid + ATP + CoA in the cytosol. MAR00271 (EC 6.2.1.3), encoded by ACSL4 or ACSBG1 or ACSL3 or ACSBG2 or SLC27A2 or ACSL1 or ACSL6 or ACSL5 or MEIKIN. Closed in the default model.
- AMP + cis-vaccenoyl-CoA + PPi <=> ATP + cis-vaccenic acid + CoA in the cytosol. MAR00259 (EC 6.2.1.3), encoded by ACSL4 or ACSBG1 or ACSL3 or ACSBG2 or SLC27A2 or ACSL1 or ACSL6 or ACSL5 or MEIKIN.
- ATP + CoA + oleate => AMP + oleoyl-CoA + PPi in the cytosol. MAR00263 (EC 6.2.1.3), encoded by ACSL4 or ACSBG1 or ACSL3 or ACSBG2 or SLC27A2 or ACSL1 or ACSL6 or ACSL5 or MEIKIN. PMID 8584017. Closed in the default model.
- (9E)-octadecenoyl-CoA + AMP + PPi => ATP + CoA + elaidate in the cytosol. MAR00267 (EC 6.2.1.3), encoded by ACSL4 or ACSBG1 or ACSL3 or ACSBG2 or SLC27A2 or ACSL1 or ACSL6 or ACSL5 or MEIKIN. Closed in the default model.
- (6Z,9Z)-octadecadienoic acid + ATP + CoA => (6Z,9Z)-octadecadienoyl-CoA + AMP + PPi in the cytosol. MAR00275 (EC 6.2.1.3), encoded by ACSL4 or ACSBG1 or ACSL3 or ACSBG2 or SLC27A2 or ACSL1 or ACSL6 or ACSL5 or MEIKIN. Closed in the default model.
- AMP + nonadecanoyl-CoA + PPi => ATP + CoA + nonadecylic acid in the cytosol. MAR00279 (EC 6.2.1.3), encoded by ACSL4 or ACSBG1 or ACSL3 or ACSBG2 or SLC27A2 or ACSL1 or ACSL6 or ACSL5 or MEIKIN. Closed in the default model.
- AMP + eicosanoyl-CoA + PPi <=> ATP + CoA + eicosanoate in the cytosol. MAR00283 (EC 6.2.1.3), encoded by ACSL4 or ACSBG1 or ACSL3 or ACSBG2 or SLC27A2 or ACSL1 or ACSL6 or ACSL5 or MEIKIN.
- (13Z)-eicosenoic acid + ATP + CoA <=> (13Z)-eicosenoyl-CoA + AMP + PPi in the cytosol. MAR00289 (EC 6.2.1.3), encoded by ACSL4 or ACSBG1 or ACSL3 or ACSBG2 or SLC27A2 or ACSL1 or ACSL6 or ACSL5 or MEIKIN.
- (11Z)-eicosenoyl-CoA + AMP + PPi <=> ATP + cis-gondoic acid + CoA in the cytosol. MAR00293 (EC 6.2.1.3), encoded by ACSL4 or ACSBG1 or ACSL3 or ACSBG2 or SLC27A2 or ACSL1 or ACSL6 or ACSL5 or MEIKIN.
- 9-eicosenoic acid + ATP + CoA <=> 9-eicosenoyl-CoA + AMP + PPi in the cytosol. MAR00297 (EC 6.2.1.3), encoded by ACSL4 or ACSBG1 or ACSL3 or ACSBG2 or SLC27A2 or ACSL1 or ACSL6 or ACSL5 or MEIKIN.
- (8Z,11Z)-eicosadienoyl-CoA + AMP + PPi => 8,11-eicosadienoic acid + ATP + CoA in the cytosol. MAR00301 (EC 6.2.1.3), encoded by ACSL4 or ACSBG1 or ACSL3 or ACSBG2 or SLC27A2 or ACSL1 or ACSL6 or ACSL5 or MEIKIN. Closed in the default model.
- (5Z,8Z,11Z)-eicosatrienoyl-CoA + AMP + PPi <=> ATP + CoA + mead acid in the cytosol. MAR00305 (EC 6.2.1.3), encoded by ACSL4 or ACSBG1 or ACSL3 or ACSBG2 or SLC27A2 or ACSL1 or ACSL6 or ACSL5 or MEIKIN.
- AMP + heneicosanoyl-CoA + PPi <=> ATP + CoA + henicosanoic acid in the cytosol. MAR00309 (EC 6.2.1.3), encoded by ACSL4 or ACSBG1 or ACSL3 or ACSBG2 or SLC27A2 or ACSL1 or ACSL6 or ACSL5 or MEIKIN.
- AMP + docosanoyl-CoA + PPi => ATP + behenic acid + CoA in the cytosol. MAR00313 (EC 6.2.1.3), encoded by ACSL4 or ACSBG1 or ACSL3 or ACSBG2 or SLC27A2 or ACSL1 or ACSL6 or ACSL5 or MEIKIN. Closed in the default model.
- (13Z)-docosenoyl-CoA + AMP + PPi <=> ATP + cis-erucic acid + CoA in the cytosol. MAR00319 (EC 6.2.1.3), encoded by ACSL4 or ACSBG1 or ACSL3 or ACSBG2 or SLC27A2 or ACSL1 or ACSL6 or ACSL5 or MEIKIN.
- (11Z)-docosenoyl-CoA + AMP + PPi <=> ATP + cis-cetoleic acid + CoA in the cytosol. MAR00323 (EC 6.2.1.3), encoded by ACSL4 or ACSBG1 or ACSL3 or ACSBG2 or SLC27A2 or ACSL1 or ACSL6 or ACSL5 or MEIKIN.
- AMP + PPi + tricosanoyl-CoA <=> ATP + CoA + tricosanoic acid in the cytosol. MAR00327 (EC 6.2.1.3), encoded by ACSL4 or ACSBG1 or ACSL3 or ACSBG2 or SLC27A2 or ACSL1 or ACSL6 or ACSL5 or MEIKIN.
- AMP + PPi + tetracosanoyl-CoA => ATP + CoA + lignocerate in the cytosol. MAR00331 (EC 6.2.1.3), encoded by ACSL4 or ACSBG1 or ACSL3 or ACSBG2 or SLC27A2 or ACSL1 or ACSL6 or ACSL5 or MEIKIN. Closed in the default model.
- (15Z)-tetracosenoyl-CoA + AMP + PPi <=> ATP + CoA + nervonic acid in the cytosol. MAR00337 (EC 6.2.1.3), encoded by ACSL4 or ACSBG1 or ACSL3 or ACSBG2 or SLC27A2 or ACSL1 or ACSL6 or ACSL5 or MEIKIN.
- AMP + hexacosanoyl-CoA + PPi <=> ATP + cerotic acid + CoA in the cytosol. MAR00341 (EC 6.2.1.3), encoded by ACSL4 or ACSBG1 or ACSL3 or ACSBG2 or SLC27A2 or ACSL1 or ACSL6 or ACSL5 or MEIKIN.
- AMP + hexacosenoyl-CoA + PPi => ATP + CoA + ximenic acid in the cytosol. MAR00345 (EC 6.2.1.3), encoded by ACSL4 or ACSBG1 or ACSL3 or ACSBG2 or SLC27A2 or ACSL1 or ACSL6 or ACSL5 or MEIKIN. Closed in the default model.
- AMP + linolenoyl-CoA + PPi <=> ATP + CoA + linolenate in the cytosol. MAR00349 (EC 6.2.1.3), encoded by ACSL4 or ACSBG1 or ACSL3 or ACSBG2 or SLC27A2 or ACSL1 or ACSL6 or ACSL5 or MEIKIN.
- (6Z,9Z,12Z,15Z)-octadecatetraenoyl-CoA + AMP + PPi <=> ATP + CoA + stearidonic acid in the cytosol. MAR00353 (EC 6.2.1.3), encoded by ACSL4 or ACSBG1 or ACSL3 or ACSBG2 or SLC27A2 or ACSL1 or ACSL6 or ACSL5 or MEIKIN.
- (8Z,11Z,14Z,17Z)-eicosatetraenoyl-CoA + AMP + PPi <=> ATP + CoA + omega-3-arachidonic acid in the cytosol. MAR00357 (EC 6.2.1.3), encoded by ACSL4 or ACSBG1 or ACSL3 or ACSBG2 or SLC27A2 or ACSL1 or ACSL6 or ACSL5 or MEIKIN.
- (5Z,8Z,11Z,14Z,17Z)-eicosapentaenoyl-CoA + AMP + PPi => ATP + CoA + EPA in the cytosol. MAR00361 (EC 6.2.1.3), encoded by ACSL4 or ACSBG1 or ACSL3 or ACSBG2 or SLC27A2 or ACSL1 or ACSL6 or ACSL5 or MEIKIN. PMID 10479480, 9784915, 10479480, 9784915. Closed in the default model.
- (7Z,10Z,13Z,16Z,19Z)-docosapentaenoyl-CoA + AMP + PPi <=> ATP + CoA + DPA in the cytosol. MAR00365 (EC 6.2.1.3), encoded by ACSL4 or ACSBG1 or ACSL3 or ACSBG2 or SLC27A2 or ACSL1 or ACSL6 or ACSL5 or MEIKIN.
- (9Z,12Z,15Z,18Z,21Z)-TPA + ATP + CoA => (9Z,12Z,15Z,18Z,21Z)-tetracosapentaenoyl-CoA + AMP + PPi in the cytosol. MAR00369 (EC 6.2.1.3), encoded by ACSL4 or ACSBG1 or ACSL3 or ACSBG2 or SLC27A2 or ACSL1 or ACSL6 or ACSL5 or MEIKIN. Closed in the default model.
- (6Z,9Z,12Z,15Z,18Z,21Z)-THA + ATP + CoA <=> (6Z,9Z,12Z,15Z,18Z,21Z)-tetracosahexaenoyl-CoA + AMP + PPi in the cytosol. MAR00373 (EC 6.2.1.3), encoded by ACSL4 or ACSBG1 or ACSL3 or ACSBG2 or SLC27A2 or ACSL1 or ACSL6 or ACSL5 or MEIKIN. PMID 9784915, 9784915.
- (4Z,7Z,10Z,13Z,16Z,19Z)-docosahexaenoyl-CoA + AMP + PPi <=> ATP + CoA + DHA in the cytosol. MAR00377 (EC 6.2.1.3), encoded by ACSL4 or ACSBG1 or ACSL3 or ACSBG2 or SLC27A2 or ACSL1 or ACSL6 or ACSL5 or MEIKIN.
- (11Z,14Z,17Z)-eicosatrienoic acid + ATP + CoA <=> (11Z,14Z,17Z)-eicosatrienoyl-CoA + AMP + PPi in the cytosol. MAR00381 (EC 6.2.1.3), encoded by ACSL4 or ACSBG1 or ACSL3 or ACSBG2 or SLC27A2 or ACSL1 or ACSL6 or ACSL5 or MEIKIN.
- 13,16,19-docosatrienoic acid + ATP + CoA <=> 13,16,19-docosatrienoyl-CoA + AMP + PPi in the cytosol. MAR00385 (EC 6.2.1.3), encoded by ACSL4 or ACSBG1 or ACSL3 or ACSBG2 or SLC27A2 or ACSL1 or ACSL6 or ACSL5 or MEIKIN.
- 10,13,16,19-docosatetraenoic acid + ATP + CoA => 10,13,16,19-docosatetraenoyl-CoA + AMP + PPi in the cytosol. MAR00389 (EC 6.2.1.3), encoded by ACSL4 or ACSBG1 or ACSL3 or ACSBG2 or SLC27A2 or ACSL1 or ACSL6 or ACSL5 or MEIKIN. Closed in the default model.
- 12,15,18,21-tetracosatetraenoic acid + ATP + CoA <=> 12,15,18,21-tetracosatetraenoyl-CoA + AMP + PPi in the cytosol. MAR00393 (EC 6.2.1.3), encoded by ACSL4 or ACSBG1 or ACSL3 or ACSBG2 or SLC27A2 or ACSL1 or ACSL6 or ACSL5 or MEIKIN.
- AMP + linoleoyl-CoA + PPi => ATP + CoA + linoleate in the cytosol. MAR00397 (EC 6.2.1.3), encoded by ACSL4 or ACSBG1 or ACSL3 or ACSBG2 or SLC27A2 or ACSL1 or ACSL6 or ACSL5 or MEIKIN. PMID 8584017. Closed in the default model.
- AMP + gamma-linolenoyl-CoA + PPi <=> ATP + CoA + gamma-linolenate in the cytosol. MAR00401 (EC 6.2.1.3), encoded by ACSL4 or ACSBG1 or ACSL3 or ACSBG2 or SLC27A2 or ACSL1 or ACSL6 or ACSL5 or MEIKIN. PMID 8584017.
- AMP + dihomo-gamma-linolenoyl-CoA + PPi <=> ATP + CoA + dihomo-gamma-linolenate in the cytosol. MAR00405 (EC 6.2.1.3), encoded by ACSL4 or ACSBG1 or ACSL3 or ACSBG2 or SLC27A2 or ACSL1 or ACSL6 or ACSL5 or MEIKIN.
- AMP + arachidonyl-CoA + PPi => arachidonate + ATP + CoA in the cytosol. MAR00409 (EC 6.2.1.3), encoded by ACSL4 or ACSBG1 or ACSL3 or ACSBG2 or SLC27A2 or ACSL1 or ACSL6 or ACSL5 or MEIKIN. PMID 8584017, 12525535, 11889465. Closed in the default model.
- (7Z,10Z,13Z,16Z)-docosatetraenoyl-CoA + AMP + PPi <=> adrenic acid + ATP + CoA in the cytosol. MAR00413 (EC 6.2.1.3), encoded by ACSL4 or ACSBG1 or ACSL3 or ACSBG2 or SLC27A2 or ACSL1 or ACSL6 or ACSL5 or MEIKIN.
- (9Z,12Z,15Z,18Z)-TTA + ATP + CoA => (9Z,12Z,15Z,18Z)-tetracosatetraenoyl-CoA + AMP + PPi in the cytosol. MAR00417 (EC 6.2.1.3), encoded by ACSL4 or ACSBG1 or ACSL3 or ACSBG2 or SLC27A2 or ACSL1 or ACSL6 or ACSL5 or MEIKIN. Closed in the default model.
- (6Z,9Z,12Z,15Z,18Z)-TPA + ATP + CoA <=> (6Z,9Z,12Z,15Z,18Z)-tetracosapentaenoyl-CoA + AMP + PPi in the cytosol. MAR00421 (EC 6.2.1.3), encoded by ACSL4 or ACSBG1 or ACSL3 or ACSBG2 or SLC27A2 or ACSL1 or ACSL6 or ACSL5 or MEIKIN. PMID 10479480, 9784915, 10479480, 9784915.
- (4Z,7Z,10Z,13Z,16Z)-DPA + ATP + CoA => (4Z,7Z,10Z,13Z,16Z)-docosapentaenoyl-CoA + AMP + PPi in the cytosol. MAR00425 (EC 6.2.1.3), encoded by ACSL4 or ACSBG1 or ACSL3 or ACSBG2 or SLC27A2 or ACSL1 or ACSL6 or ACSL5 or MEIKIN. Closed in the default model.
- (11Z,14Z)-eicosadienoic acid + ATP + CoA => (11Z,14Z)-eicosadienoyl-CoA + AMP + PPi in the cytosol. MAR00429 (EC 6.2.1.3), encoded by ACSL4 or ACSBG1 or ACSL3 or ACSBG2 or SLC27A2 or ACSL1 or ACSL6 or ACSL5 or MEIKIN. Closed in the default model.
- (13Z,16Z)-docosadienoic acid + ATP + CoA <=> (13Z,16Z)-docosadienoyl-CoA + AMP + PPi in the cytosol. MAR00433 (EC 6.2.1.3), encoded by ACSL4 or ACSBG1 or ACSL3 or ACSBG2 or SLC27A2 or ACSL1 or ACSL6 or ACSL5 or MEIKIN.
- 10,13,16-docosatrienoyl-CoA + AMP + PPi <=> 10,13,16-docosatriynoic acid + ATP + CoA in the cytosol. MAR00437 (EC 6.2.1.3), encoded by ACSL4 or ACSBG1 or ACSL3 or ACSBG2 or SLC27A2 or ACSL1 or ACSL6 or ACSL5 or MEIKIN.

Subsystem: Fatty acid activation (cytosolic)